Fructose and mannose metabolism in Flexibacter litoralis (strain ATCC 23117 / DSM 6794 / NBRC 15988 / NCIMB 1366 / Sio-4)
Subsystem of Path2Models BMID000000142774, a genome-scale metabolic model of Flexibacter litoralis (strain ATCC 23117 / DSM 6794 / NBRC 15988 / NCIMB 1366 / Sio-4). It holds 10 reactions and 8 genes.
The model assigns no subsystems; reactions are grouped by the KEGG pathway of their KEGG reaction, so a group may be only a fragment of its pathway. Arrows are two-way because the pipeline did not curate directions.

1. D-fructose-1,6-bisphosphate D-glyceraldehyde-3-phosphate-lyase (glycerone-phosphate-forming), EC 4.1.2.13
   D-fructofuranose 1,6-bisphosphate(4-) <-> D-glyceraldehyde 3-phosphate + glycerone phosphate  (intracellular)
   Genes: Fleli_1924

2. D-glyceraldehyde-3-phosphate aldose-ketose-isomerase, EC 5.3.1.1
   glycerone phosphate <-> D-glyceraldehyde 3-phosphate  (intracellular)
   Genes: Fleli_2890

3. D-Fructose 1-phosphate D-glyceraldehyde-3-phosphate-lyase, EC 4.1.2.13
   D-glyceraldehyde + glycerone phosphate <-> D-fructofuranose 1-phosphate(2-)  (intracellular)
   Genes: Fleli_1924

4. ATP:D-fructose-6-phosphate 1-phosphotransferase, EC 2.7.1.11
   H(+) + D-fructofuranose 1,6-bisphosphate(4-) + ADP <-> ATP + beta-D-fructofuranose 6-phosphate(2-)  (intracellular)
   Genes: Fleli_2401 or Fleli_3546

5. D-Fructose-1,6-bisphosphate 1-phosphohydrolase, EC 3.1.3.11
   H2O + D-fructofuranose 1,6-bisphosphate(4-) <-> beta-D-fructofuranose 6-phosphate(2-) + phosphate  (intracellular)
   Genes: Fleli_3546 or Fleli_2401

6. D-mannose-6-phosphate aldose-ketose-isomerase, EC 5.3.1.8
   beta-D-fructofuranose 6-phosphate(2-) <-> D-mannopyranose 6-phosphate(2-)  (intracellular)
   Genes: Fleli_0222

7. D-mannose 6-phosphate 1,6-phosphomutase, EC 5.4.2.8
   alpha-D-mannose 1-phosphate(2-) <-> D-mannopyranose 6-phosphate(2-)  (intracellular)
   Genes: Fleli_1559

8. diphosphate:D-fructose-6-phosphate 1-phosphotransferase, EC 2.7.1.90
   H(+) + D-fructofuranose 1,6-bisphosphate(4-) + phosphate <-> diphosphate(3-) + beta-D-fructofuranose 6-phosphate(2-)  (intracellular)
   Genes: Fleli_2401 or Fleli_3546

9. GDP-L-fucose:NADP+ 4-oxidoreductase (3,5-epimerizing), EC 1.1.1.271
   H(+) + GDP-4-dehydro-6-deoxy-alpha-D-mannose(2-) + NADPH <-> GDP-beta-L-fucose(2-) + NADP(+)  (intracellular)
   Genes: Fleli_3687

10. GDP-mannose 4,6-hydro-lyase (GDP-4-dehydro-6-deoxy-D-mannose-forming), EC 4.2.1.47
   H2O + GDP-4-dehydro-6-deoxy-alpha-D-mannose(2-) <-> GDP-alpha-D-mannose  (intracellular)
   Genes: Fleli_3688